phaeogem Thalassiosira pseudonana: monoacylglycerol metabolism (yeast)
Organism: Thalassiosira pseudonana
4 reactions and 20 genes.

1. RXN-15088
   2-oleoylglycerol + H2O -> oleate + H+ + glycerol  (cytosol)
   Genes: (THAPSDRAFT_268124) or (THAPSDRAFT_8472) or (THAPSDRAFT_25270) or (THAPSDRAFT_24004) or (THAPSDRAFT_3655 and THAPSDRAFT_261941) or (THAPSDRAFT_16777) or (THAPS_269961) or (THAPSDRAFT_11878 and THAPSDRAFT_1972 and THAPSDRAFT_11853 and THAPSDRAFT_24492) or (THAPSDRAFT_261941 and THAPSDRAFT_11878 and THAPSDRAFT_11853 and THAPSDRAFT_24492 and THAPSDRAFT_3655 and THAPSDRAFT_1972) or (THAPSDRAFT_10314)

2. RXN-15089
   1-oleoyl-sn-glycerol + H2O -> glycerol + oleate + H+  (cytosol)
   Genes: (THAPSDRAFT_16777) or (THAPSDRAFT_8472) or (THAPSDRAFT_25270) or (THAPSDRAFT_11878 and THAPSDRAFT_1972 and THAPSDRAFT_11853 and THAPSDRAFT_24492) or (THAPSDRAFT_261941 and THAPSDRAFT_11878 and THAPSDRAFT_11853 and THAPSDRAFT_24492 and THAPSDRAFT_3655 and THAPSDRAFT_1972) or (THAPS_269961) or (THAPSDRAFT_24004) or (THAPSDRAFT_10314) or (THAPSDRAFT_268124) or (THAPSDRAFT_3655 and THAPSDRAFT_261941)

3. 2-monoacylglycerol acyltransferase (RXN-15090)
   2-oleoylglycerol + oleoyl-CoA -> 1,2-dioleoylglycerol + CoA  (cytosol)
   Genes: (THAPSDRAFT_37867) or (THAPSDRAFT_928) or (THAPSDRAFT_20583) or (THAPSDRAFT_38490) or (THAPSDRAFT_20846) or (THAPSDRAFT_261279)

4. diacylglycerol kinase (RXN-15091)
   2-oleoylglycerol + CTP -> 1-oleoyl-sn-glycerol 3-phosphate + CDP + H+  (cytosol)
   Genes: THAPSDRAFT_22900

Genes: THAPSDRAFT_268124, THAPSDRAFT_8472, THAPSDRAFT_25270, THAPSDRAFT_24004, THAPSDRAFT_3655, THAPSDRAFT_261941, THAPSDRAFT_16777, THAPS_269961, THAPSDRAFT_11878, THAPSDRAFT_1972, THAPSDRAFT_11853, THAPSDRAFT_24492, THAPSDRAFT_10314, THAPSDRAFT_37867, THAPSDRAFT_928, THAPSDRAFT_20583, THAPSDRAFT_38490, THAPSDRAFT_20846, THAPSDRAFT_261279, THAPSDRAFT_22900